Cardiolipin Biosynthesis CL(11:0/i-14:0/i-18:0/22:0) (SMP0262233)

Organism: Mus musculus
Category: Metabolite Pathway / Metabolic

Description
Cardiolipin (CL) is an important component of the inner mitochondrial membrane where it constitutes about 20% of the total lipid composition. It is essential for the optimal function of numerous enzymes that are involved in mitochondrial energy metabolism (Wikipedia). Cardiolipin biosynthesis occurs mainly in the mitochondria, but there also exists an alternative synthesis route for CDP-diacylglycerol that takes place in the endoplasmic reticulum. This second route may supplement this pathway. All membrane-localized enzymes are coloured dark green in the image. First, dihydroxyacetone phosphate (or glycerone phosphate) from glycolysis is used by the cytosolic enzyme glycerol-3-phosphate dehydrogenase [NAD(+)] to synthesize sn-glycerol 3-phosphate. Second, the mitochondrial outer membrane enzyme glycerol-3-phosphate acyltransferase esterifies an acyl-group to the sn-1 position of sn-glycerol 3-phosphate to form 1-acyl-sn-glycerol 3-phosphate (lysophosphatidic acid or LPA). Third, the enzyme 1-acyl-sn-glycerol-3-phosphate acyltransferase converts LPA into phosphatidic acid (PA or 1,2-diacyl-sn-glycerol 3-phosphate) by esterifying an acyl-group to the sn-2 position of the glycerol backbone. PA is then transferred to the inner mitochondrial membrane to continue cardiolipin synthesis. Fourth, magnesium-dependent phosphatidate cytidylyltransferase catalyzes the conversion of PA into CDP-diacylglycerol. Fifth, CDP-diacylglycerol--glycerol-3-phosphate 3-phosphatidyltransferase synthesizes phosphatidylglycerophosphate (PGP). Sixth, phosphatidylglycerophosphatase and protein-tyrosine phosphatase dephosphorylates PGP to form phosphatidylglycerol (PG). Last, cardiolipin synthase catalyzes the synthesis of cardiolipin by transferring a phosphatidyl group from a second CDP-diacylglycerol to PG. It requires a divalent metal cation cofactor.

References
PMID 3027100, PMID 3755721, PMID 3015943, PMID 1721057, PMID 16682971, PMID 16141072